Galactose metabolism in Corynebacterium kutscheri
Subsystem of KBase model GCF_000980835.1, a genome-scale metabolic model of Corynebacterium kutscheri. It holds 4 reactions and 5 genes.
The model file names no subsystems; reactions are grouped by the subsystem or pathway that their identifiers have in BiGG, VMH, KEGG or MetaCyc, so a group may be only a fragment of its pathway.

1. ATP:D-tagatose-6-phosphate 1-phosphotransferase, EC 2.7.1.11, 2.7.1.144, 2.7.1.56
   ATP + D-Tagatose 6-phosphate <=> ADP + H+ + D-Tagatose 1,6-biphosphate  (cytosol)
   Genes: UL82_RS06010 or UL82_RS03985
   KEGG R03236

2. UDPglucose 4-epimerase, EC 5.1.3.2
   UDP-glucose <=> UDP-galactose  (cytosol)
   Genes: UL82_RS09455
   KEGG R00291

3. UDP-D-galactopyranose furanomutase, EC 5.4.99.9
   UDP-galactose <=> UDP-D-galacto-1,4-furanose  (cytosol)
   Genes: UL82_RS09780
   KEGG R00505

4. ATP:D-galactose 1-phosphotransferase, EC 2.7.1.6
   ATP + Galactose <=> ADP + H+ + D-Galactose 1-phosphate  (cytosol)
   Genes: UL82_RS03785
   KEGG R01092

Genes: UL82_RS06010, UL82_RS03985, UL82_RS09455, UL82_RS09780, UL82_RS03785